One subsystem of Gut microbiome atlas model msp_0176, a genome-scale metabolic model of Prevotella sp. P4-65 & P4-76 & P5-60 & P5-119 & P5-125 & CAG:592 (metagenomic species pangenome msp_0176): 12 reactions.
The model file names no subsystems; reactions are grouped by the subsystem or pathway that their identifiers have in BiGG, VMH, KEGG or MetaCyc, so a group may be only a fragment of its pathway.

- NADH + CO2 + 2-Oxobutyrate <=> NAD + D-erythro-3-Methylmalate in the cytosol. rxn00735 (EC 1.1.1.85), no gene assigned.
- H2O + Citraconate <=> D-erythro-3-Methylmalate in the cytosol. rxn02751, no gene assigned.
- H2O + Acetyl-CoA + 3-Methyl-2-oxobutanoate => CoA + H+ + 2-Isopropylmalate in the cytosol. 3-Carboxy-3-hydroxy-4-methylpentanoate 3-methyl-2-oxobutanoate-lyase (EC 2.3.3.13, 4.1.3.12), no gene assigned.
- 2-Isopropylmalate <=> H2O + 2-Isopropylmaleate in the cytosol. 2-Isopropylmalate hydro-lyase (EC 4.2.1.33), no gene assigned.
- 3-Isopropylmalate <=> H2O + 2-Isopropylmaleate in the cytosol. 3-Isopropylmalate hydro-lyase (EC 4.2.1.33), no gene assigned.
- D-Citramalate <=> H2O + Citraconate in the cytosol. (R)-2-Methylmalate hydro-lyase (EC 4.2.1.35), no gene assigned.
- NAD + 3-Isopropylmalate <=> NADH + H+ + 2-isopropyl-3-oxosuccinate in the cytosol. 3-Isopropylmalate:NAD+ oxidoreductase (EC 1.1.1.85), no gene assigned.
- NADPH + H+ + 2-Oxo-3-hydroxyisovalerate => NADP + 2,3-Dihydroxy-isovalerate in the cytosol. (R)-2,3-Dihydroxy-3-methylbutanoate:NADP+ oxidoreductase (EC 1.1.1.86), no gene assigned.
- Pyruvate + H+ + 2-Oxobutyrate => CO2 + 2-Aceto-2-hydroxybutanoate in the cytosol. 2-aceto-2-hydroxybutanoate synthase (EC 4.1.3.18), no gene assigned.
- 2-Aceto-2-hydroxybutanoate <=> (R)-3-Hydroxy-3-methyl-2-oxopentanoate in the cytosol. (S)-2-Aceto-2-hydroxybutanoate:NADP+ oxidoreductase (isomerizing) (EC 1.1.1.86, 5.4.99.3), no gene assigned.
- NADPH + H+ + (R)-3-Hydroxy-3-methyl-2-oxopentanoate => NADP + 2,3-Dihydroxy-3-methylvalerate in the cytosol. (R)-2,3-Dihydroxy-3-methylpentanoate:NADP+ oxidoreductase (EC 1.1.1.86), no gene assigned.
- 2,3-Dihydroxy-3-methylvalerate => H2O + 3MOP in the cytosol. (R)-2,3-Dihydroxy-3-methylpentanoate hydro-lyase (EC 4.2.1.9), no gene assigned.

Subsystem: Valine, leucine and isoleucine biosynthesis